2702.454 (emmamglass/bacterialvaginosis_interactions): Nicotinate and nicotinamide metabolism
Organism: Gardnerella vaginalis
10 reactions and 12 genes.
The model file names no subsystems; reactions are grouped by the subsystem or pathway that their identifiers have in BiGG, VMH, KEGG or MetaCyc, so a group may be only a fragment of its pathway.
Identifiers like gvg:HMPREF0421_20594 are KEGG genes, often of other species, which seem to stand in for this genome's matching genes.

reaction | equation | compartment | EC | gene rule | PMID
Rxnbwi-19.X | ATP + NAD <-> NADP + ADP + H+ | cytosol | 2.7.1.23 | gvg:HMPREF0421_20594 | -
Atp:Nicotinamide-Nucleotide Adenylyltransferase, Nucleus | Nicotinamide ribonucleotide + ATP <-> NAD + PPi | cytosol | 2.7.7.1, 2.7.7.18 | gvh:HMPREF9231_0707 or mul:MUL_3692 | -
Nicotinamide-D-ribonucleotide amidohydrolase | H2O + Nicotinamide ribonucleotide <-> NH3 + Nicotinate ribonucleotide | cytosol | 3.5.1.42 | gvg:HMPREF0421_20869 | -
Atp:Nicotinamide-Nucleotide Adenylyltransferase, Nucleus | ATP + Nicotinate ribonucleotide -> Deamido-NAD + PPi | cytosol | 2.7.7.1, 2.7.7.18 | gvh:HMPREF9231_0707 or mul:MUL_3692 | -
Nad(+) Synthase (Glutamine-Hydrolysing) | H2O + ATP + L-Glutamine + Deamido-NAD -> NAD + PPi + AMP + L-Glutamate + 2 H+ | cytosol | 6.3.5.1 | gvg:HMPREF0421_20632 | -
Nicotinate Phosphoribosyltransferase | PPi + Nicotinate ribonucleotide <-> PRPP + Niacin | cytosol | 2.4.2.11 | aaxa:NCTC10138_01451 or gvh:HMPREF9231_0401 | -
Nicotinamidase | Nicotinamide + H2O <-> NH3 + Niacin | cytosol | 3.5.1.19, 3.5.1.4 | tep:TepRe1_1603 | -
Nicotinate D-ribonucleotide phosphohydrolase | H2O + Nicotinate ribonucleotide -> Nicotinate D-ribonucleoside + Phosphate | cytosol | 3.1.3.5 | bih:BIP78_1623 | -
Nicotinamide ribonucleotide phosphohydrolase | H2O + Nicotinamide ribonucleotide <-> Phosphate + N-Ribosylnicotinamide | cytosol | 3.1.3.5 | bih:BIP78_1623 | -
N-ribosylnicotinamide ribohydrolase | N-Ribosylnicotinamide + H2O -> beta-D-Ribofuranose + H+ + Nicotinamide | cytosol | 3.2.2.-, 3.2.2.1 | gvg:HMPREF0421_21146 or gvh:HMPREF9231_1032 or tta:Theth_1215 | -

Genes: tep:TepRe1_1603, gvg:HMPREF0421_21146, gvh:HMPREF9231_1032, tta:Theth_1215, gvg:HMPREF0421_20594, gvh:HMPREF9231_0707, mul:MUL_3692, aaxa:NCTC10138_01451, gvh:HMPREF9231_0401, gvg:HMPREF0421_20869, gvg:HMPREF0421_20632, bih:BIP78_1623